Model Exported from COBRA Toolbox (emilpaulitz/PCM): Amino acid metabolism: Arginine and proline metabolism
Organism: an organism or community that the file does not name
4 reactions and 13 genes.

- L-Glutamate + 2-Acetamido-5-oxopentanoate <-> 2-Oxoglutarate + N2-Acetyl-L-ornithine in the chloroplast. acetylornithine transaminase (EC 2.6.1.11), encoded by COBRAProtein492 [Naga_100874g1].
- L-Glutamate + H2O + NADP+ <-> 2-Oxoglutarate + 2 H+ + Ammonia + Reduced nicotinamide adenine dinucleotide phosphate in the chloroplast. glutamate dehydrogenase (nadp+) (EC 1.4.1.4), encoded by COBRAProtein255 [Naga_100063g22] or COBRAProtein573 [Naga_103301g1] or COBRAProtein45 [Naga_100005g23] or COBRAProtein304 [Naga_100097g1] or COBRAProtein516 [Naga_101061g3] or COBRAProtein518 [Naga_101084g2]. Reactions set to irreversible to correct high negative flux
- H2O + 4-Guanidinobutanamide -> H+ + Ammonia + 4-Guanidinobutanoate in the chloroplast. amidase (EC 3.5.1.4), encoded by COBRAProtein241 [Naga_100055g13] or COBRAProtein78 [Naga_100009g66] or COBRAProtein60 [Naga_100007g125] or COBRAProtein493 [Naga_100876g1] or COBRAProtein346 [Naga_100145g14].
- H2O + NAD+ + N-Succinyl-L-glutamate 5-semialdehyde -> 2 H+ + Reduced nicotinamide adenine dinucleotide + N-Succinyl-L-glutamate in the chloroplast. succinylglutamate-semialdehyde dehydrogenase (EC 1.2.1.71), encoded by COBRAProtein354 [Naga_100154g13].